Nicotinate and nicotinamide metabolism - Pseudomonas putida BIRD-1
KEGG pathway ppb00760
Organism: Pseudomonas putida BIRD-1 (Prokaryotes > Bacteria > other Gammaproteobacteria > Pseudomonas)
The steps and any description are KEGG's general ones. This genome's genes are matched to them by orthology.
Class: Metabolism > Metabolism of cofactors and vitamins

Nicotinate degradation, nicotinate => fumarate (module M00622, complete in this genome)
(1) Nicotinate => 6-Hydroxynicotinate. Nicotinate + H2O + 2 Ferricytochrome <=> 6-Hydroxynicotinate + 2 Ferrocytochrome + 2 H+ (R09473, EC 1.17.2.1). Catalysed by nicotinate dehydrogenase subunit A: PPUBIRD1_1861; nicotinate dehydrogenase subunit B: ndhL (PPUBIRD1_1860).
(2) 6-Hydroxynicotinate => 2,5-Dihydroxypyridine. 6-Hydroxynicotinate + NADH + Oxygen + H+ <=> 2,5-Dihydroxypyridine + NAD+ + CO2 + H2O (R08764, EC 1.14.13.114). Catalysed by 6-hydroxynicotinate 3-monooxygenase: nahG (PPUBIRD1_1864).
(3) 2,5-Dihydroxypyridine => N-Formylmaleamic acid. 2,5-Dihydroxypyridine + Oxygen <=> N-Formylmaleamic acid (R09125, EC 1.13.11.9). Catalysed by 2,5-dihydroxypyridine 5,6-dioxygenase: PPUBIRD1_1863.
(4) N-Formylmaleamic acid => Maleamate. N-Formylmaleamic acid + H2O <=> Maleamate + Formate (R09126, EC 3.5.1.106). Catalysed by N-formylmaleamate deformylase: PPUBIRD1_1865.
(5) Maleamate => Maleic acid. Maleic acid + Ammonia <=> Maleamate + H2O (R03540, EC 3.5.1.107). Catalysed by maleamate amidohydrolase: PPUBIRD1_1867.
(6) Maleic acid <=> Fumarate (R01087, EC 5.2.1.1). Catalysed by maleate isomerase: PPUBIRD1_1866.

NAD biosynthesis, aspartate => quinolinate => NAD (module M00115, complete in this genome)
(1) L-Aspartate => Iminoaspartate. L-Aspartate + Oxygen <=> Iminoaspartate + Hydrogen peroxide (R00481, EC 1.4.3.16). Catalysed by L-aspartate oxidase: nadB (PPUBIRD1_4131).
(2) Iminoaspartate => Quinolinate. Quinolinate + 2 H2O + Orthophosphate <=> Iminoaspartate + Glycerone phosphate (R04292, EC 2.5.1.72). Catalysed by quinolinate synthase: nadA (PPUBIRD1_1269).
(3) Quinolinate => Nicotinate D-ribonucleotide. Nicotinate D-ribonucleotide + Diphosphate + CO2 <=> Quinolinate + 5-Phospho-alpha-D-ribose 1-diphosphate (R03348, EC 2.4.2.19). Catalysed by nicotinate-nucleotide pyrophosphorylase (carboxylating): nadC (PPUBIRD1_0831).
(4) Nicotinate D-ribonucleotide <=> Deamino-NAD+. ATP + Nicotinate D-ribonucleotide <=> Diphosphate + Deamino-NAD+ (R03005, EC 2.7.7.18). Catalysed by nicotinate-nucleotide adenylyltransferase: nadD (PPUBIRD1_4593).
(5) Deamino-NAD+ => NAD+. ATP + Deamino-NAD+ + Ammonia <=> AMP + Diphosphate + NAD+ (R00189, EC 6.3.1.5). Catalysed by NAD+ synthase: nadE (PPUBIRD1_4657).

Further reactions
Succinate semialdehyde => Succinate. Succinate semialdehyde + NAD+ + H2O <=> Succinate + NADH + H+ (R00713, EC 1.2.1.16, 1.2.1.24). Catalysed by succinate-semialdehyde dehydrogenase / glutarate-semialdehyde dehydrogenase: gabD (PPUBIRD1_0236); succinate-semialdehyde dehydrogenase: PPUBIRD1_2581.
Succinate semialdehyde => Succinate. Succinate semialdehyde + NADP+ + H2O <=> Succinate + NADPH + H+ (R00714, EC 1.2.1.16, 1.2.1.79). Catalysed by succinate-semialdehyde dehydrogenase / glutarate-semialdehyde dehydrogenase: gabD; succinate-semialdehyde dehydrogenase: PPUBIRD1_2581.
Nicotinate D-ribonucleotide <=> Nicotinate. Nicotinate D-ribonucleotide + Diphosphate + ADP + Orthophosphate <=> Nicotinate + 5-Phospho-alpha-D-ribose 1-diphosphate + ATP + H2O + H+ (R01724, EC 6.3.4.21). Catalysed by nicotinate phosphoribosyltransferase: pncB (PPUBIRD1_4656), PPUBIRD1_2128.
Nicotinate D-ribonucleotide => Nicotinate D-ribonucleoside. Nicotinate D-ribonucleotide + H2O <=> Nicotinate D-ribonucleoside + Orthophosphate (R03346, EC 3.1.3.5). Catalysed by 5'-nucleotidase: PPUBIRD1_3154, PPUBIRD1_4143; 5'/3'-nucleotidase: surE (PPUBIRD1_3995).
Deamino-NAD+ => Nicotinate D-ribonucleotide. Deamino-NAD+ + H2O <=> AMP + Nicotinate D-ribonucleotide (R03004, EC 3.6.1.22, 3.6.1.9). Catalysed by NAD+ diphosphatase: nudC (PPUBIRD1_1791); nucleoside triphosphate diphosphatase: mazG (PPUBIRD1_3960).
Nicotinamide => Nicotinate. Nicotinamide + H2O <=> Nicotinate + Ammonia (R01268, EC 3.5.1.19). Catalysed by nicotinamidase/pyrazinamidase: PPUBIRD1_2129.
NAD+ => Nicotinamide D-ribonucleotide. NAD+ + H2O <=> AMP + Nicotinamide D-ribonucleotide (R00103, EC 3.6.1.22, 3.6.1.9). Catalysed by NAD+ diphosphatase: nudC; nucleoside triphosphate diphosphatase: mazG.
Nicotinamide D-ribonucleotide <=> NAD+. ATP + Nicotinamide D-ribonucleotide <=> Diphosphate + NAD+ (R00137, EC 2.7.7.18). Catalysed by nicotinate-nucleotide adenylyltransferase: nadD.
NAD+ => NADP+. ATP + NAD+ <=> ADP + NADP+ (R00104, EC 2.7.1.23). Catalysed by NAD+ kinase: ppnK (PPUBIRD1_3639).
NAD+ <=> NADP+. NADPH + NAD+ <=> NADP+ + NADH (R00112, EC 1.6.1.1). Catalysed by NAD(P) transhydrogenase: sthA (PPUBIRD1_3503).
NAD+ <=> NADP+. NADPH + NAD+ + H+ <=> NADP+ + NADH + H+ (R13176, EC 7.1.1.1). Catalysed by proton-translocating NAD(P)+ transhydrogenase subunit alpha: PPUBIRD1_0185, PPUBIRD1_0186; proton-translocating NAD(P)+ transhydrogenase subunit beta: pntB (PPUBIRD1_0184).
Nicotinamide D-ribonucleotide => Nicotinate D-ribonucleotide. Nicotinamide D-ribonucleotide + H2O <=> Nicotinate D-ribonucleotide + Ammonia (R02322, EC 3.5.1.42). Catalysed by nicotinamide-nucleotide amidase: PPUBIRD1_3988.
Nicotinamide D-ribonucleotide => Nicotinamide-beta-riboside. Nicotinamide D-ribonucleotide + H2O <=> Nicotinamide-beta-riboside + Orthophosphate (R02323, EC 3.1.3.5). Catalysed by 5'-nucleotidase: PPUBIRD1_3154, PPUBIRD1_4143; 5'/3'-nucleotidase: surE.

Modules complete in this genome
NAD biosynthesis, aspartate => quinolinate => NAD (M00115)
Nicotinate degradation, nicotinate => fumarate (M00622)
